A_muciniphila_BAA835 (cumbof/muODE): L-cysteine degradation II
Organism: an organism or community that the file does not name
7 reactions and 5 genes.

1. L-cystathionine cysteine-lyase (deaminating; 2-oxobutanoate-forming) (rxn00742_c0), EC 4.4.1.1, 4.4.1.28
   H2O + Cystathionine → NH3 + 2-Oxobutyrate + L-Cysteine  (cytosol)
   Genes: NC_010655_1_1807 or NC_010655_1_2003 or NC_010655_1_2020 or NC_010655_1_2112 or NC_010655_1_795

2. L-Cysteine hydrogen-sulfide-lyase (deaminating; pyruvate-forming) (rxn00566_c0), EC 4.4.1.13
   H2O + L-Cysteine → H+ + Pyruvate + NH3 + H2S  (cytosol)
   Genes: NC_010655_1_1807 or NC_010655_1_2003 or NC_010655_1_2020 or NC_010655_1_2112 or NC_010655_1_795
   KEGG R00782; MetaNetX MNXR96994

3. L-Cystine L-Cysteine-lyase (deaminating) (rxn01735_c0), EC 4.4.1.13
   H2O + L-Cystine ⇌ Pyruvate + NH3 + Thiocysteine  (cytosol)
   Genes: NC_010655_1_1807 or NC_010655_1_2003 or NC_010655_1_2020 or NC_010655_1_2112 or NC_010655_1_795
   KEGG R02408; MetaNetX MNXR96943

4. Selenomethionine methanethiol-lyase (deaminating) (rxn03263_c0), EC 4.4.1.1, 4.4.1.28
   H2O + Selenomethionine ⇌ NH3 + 2-Oxobutyrate + Methaneselenol  (cytosol)
   Genes: NC_010655_1_1807 or NC_010655_1_2003 or NC_010655_1_2020 or NC_010655_1_2112 or NC_010655_1_795
   KEGG R04770; MetaNetX MNXR109104

5. Selenocystathionine Lysteine-lyase (deaminating) (rxn03374_c0), EC 4.4.1.1, 4.4.1.28
   H2O + Selenocystathionine ⇌ NH3 + 2-Oxobutyrate + Selenocysteine  (cytosol)
   Genes: NC_010655_1_1807 or NC_010655_1_2003 or NC_010655_1_2020 or NC_010655_1_2112 or NC_010655_1_795
   KEGG R04930; MetaNetX MNXR104315

6. 2-Aminobut-2-enoate aminohydrolase (spontaneous) (rxn14167_c0), EC 4.4.1.1, 4.4.1.28
   H2O + 2-Aminobut-2-enoate → NH3 + 2-Oxobutyrate  (cytosol)
   Genes: NC_010655_1_1807 or NC_010655_1_2003 or NC_010655_1_2020 or NC_010655_1_2112 or NC_010655_1_795
   KEGG R08637; MetaNetX MNXR112157

7. 2-iminopropanoate deaminase (rxn44493_c0), EC 3.5.99.10
   H2O + 2-iminiopropanoate → Pyruvate + NH3  (cytosol)